One subsystem of blankName (QuantitativeBiology/ai-hackathon-humangem), a genome-scale metabolic model of Homo sapiens: 158 reactions and 524 genes.

reaction | equation | compartment | EC | gene rule | PMID
cocaine benzoylhydrolase | cocaine + H2O => benzoate + ecgonine-methyl ester + H+ | cytosol | 3.1.1.1, 3.1.1.84, 3.1.1.56 | CES5A or CES3 or CES2 or CES1 | -
cocaine benzoylhydrolase | cocaine + H2O => benzoate + ecgonine-methyl ester + H+ | endoplasmic reticulum | 3.1.1.84 | CES2 | -
MAR08648 | ecgonine-methyl ester + H2O => ecgonine + H+ + methanol | endoplasmic reticulum | 3.1.1.3 | AADAC | -
MAR01404 | 8-peroxy-docosahexaenoate + H+ <=> DHA + O2- | cytosol | - | - | 10694406
MAR01403 | 7-peroxy-docosahexaenoate + H+ <=> DHA + O2- | cytosol | - | - | 10694406
MAR01405 | DHA + O2- => 10-peroxy-docosahexaenoate + H+ | cytosol | - | - | 10694406
MAR01415 | 10-peroxy-docosahexaenoate + ascorbate + O2 => 14-hydroperoxy-H4-neuroprostane + monodehydroascorbate | cytosol | - | - | 12088281, 10694406
MAR01428 | 14-hydroperoxy-H4-neuroprostane + ascorbate <=> 14-hydroxy-E4-neuroprostane + dehydroascorbic acid + H2O | cytosol | - | - | 12088281, 10694406
MAR01420 | 7-hydroperoxy-H4-neuroprostane + ascorbate <=> 7-hydroxy-E4-neuroprostane + dehydroascorbic acid + H2O | cytosol | - | - | 10694406, 12088281, 10694406, 12088281
MAR01421 | 7-hydroperoxy-H4-neuroprostane + ascorbate <=> 7-hydroxy-D4-neuroprostane + dehydroascorbic acid + H2O | cytosol | - | - | 12088281, 10694406
MAR01422 | 10-hydroperoxy-H4-neuroprostane + ascorbate <=> 10-hydroxy-E4-neuroprostane + dehydroascorbic acid + H2O | cytosol | - | - | 12088281, 10694406
MAR01423 | 10-hydroperoxy-H4-neuroprostane + ascorbate <=> 10-hydroxy-D4-neuroprostane + dehydroascorbic acid + H2O | cytosol | - | - | 12088281, 10694406
MAR01424 | 11-hydroperoxy-H4-neuroprostane + ascorbate <=> 11-hydroxy-E4-neuroprostane + dehydroascorbic acid + H2O | cytosol | - | - | 10694406, 12088281, 10694406, 12088281
MAR01425 | 11-hydroperoxy-H4-neuroprostane + ascorbate <=> 11-hydroxy-D4-neuroprostane + dehydroascorbic acid + H2O | cytosol | - | - | 12088281, 10694406
MAR01426 | 13-hydroperoxy-H4-neuroprostane + ascorbate <=> 13-hydroxy-E4-neuroprostane + dehydroascorbic acid + H2O | cytosol | - | - | 12088281, 10694406
MAR01429 | 14-hydroperoxy-H4-neuroprostane + ascorbate <=> 14-hydroxy-D4-neuroprostane + dehydroascorbic acid + H2O | cytosol | - | - | 12088281, 10694406
MAR01432 | 20-hydroperoxy-H4-neuroprostane + ascorbate <=> 20-hydroxy-D4-neuroprostane + dehydroascorbic acid + H2O | cytosol | - | - | 12088281, 10694406
MAR01433 | 20-hydroperoxy-H4-neuroprostane + ascorbate <=> 20-hydroxy-E4-neuroprostane + dehydroascorbic acid + H2O | cytosol | - | - | 12088281, 10694406
[peptide]-glycine,ascorbate:oxygen oxidoreductase (2-hydroxylating) | dehydroascorbic acid + H2O + peptidylamidoglycolate <=> ascorbate + O2 + peptidylglycine | cytosol | 1.14.17.3 | PAM | -
MAR01406 | 11-peroxy-docosahexaenoate + H+ <=> DHA + O2- | cytosol | - | - | 10694406
MAR01407 | 14-peroxy-docosahexaenoate + H+ <=> DHA + O2- | cytosol | - | - | 10694406
MAR01408 | 16-peroxy-docosahexaenoate + H+ <=> DHA + O2- | cytosol | - | - | 10694406
MAR01409 | 17-peroxy-docosahexaenoate + H+ <=> DHA + O2- | cytosol | - | - | 10694406
MAR01410 | 2 DHA + 3 O2 => 11-peroxy-docosahexaenoate + 4-hydroperoxy-H4-neuroprostane + H+ | cytosol | - | - | 12088281, 10694406
MAR01418 | 4-hydroperoxy-H4-neuroprostane + 2 H+ <=> 4-hydroxy-D4-neuroprostane + H2O | cytosol | - | - | 12088281, 10694406
MAR01419 | 4-hydroperoxy-H4-neuroprostane + 2 H+ <=> 4-hydroxy-E4-neuroprostane + H2O | cytosol | - | - | 12088281, 10694406
MAR01411 | 2 DHA + 3 O2 => 11-peroxy-docosahexaenoate + 7-hydroperoxy-H4-neuroprostane + H+ | cytosol | - | - | 12088281, 10694406
MAR01412 | 2 DHA + 3 O2 => 10-hydroperoxy-H4-neuroprostane + 14-peroxy-docosahexaenoate + H+ | cytosol | - | - | 12088281, 10694406
MAR01413 | 2 DHA + 3 O2 => 11-hydroperoxy-H4-neuroprostane + 7-peroxy-docosahexaenoate + H+ | cytosol | - | - | 12088281, 10694406
MAR01414 | 2 DHA + 3 O2 => 13-hydroperoxy-H4-neuroprostane + 17-peroxy-docosahexaenoate + H+ | cytosol | - | - | 12088281, 10694406
MAR01427 | 13-hydroperoxy-H4-neuroprostane + 2 H+ <=> 13-hydroxy-D4-neuroprostane + H2O | cytosol | - | - | 12088281, 10694406
MAR01416 | 2 DHA + 3 O2 => 14-peroxy-docosahexaenoate + 17-hydroperoxy-H4-neuroprostane + H+ | cytosol | - | - | 12088281, 10694406
MAR01430 | 17-hydroperoxy-H4-neuroprostane + 2 H+ <=> 17-hydroxy-E4-neuroprostane + H2O | cytosol | - | - | 12088281, 10694406
MAR01431 | 17-hydroperoxy-H4-neuroprostane + 2 H+ <=> 17-hydroxy-D4-neuroprostane + H2O | cytosol | - | - | 12088281, 10694406
MAR01417 | 2 DHA + 3 O2 => 16-peroxy-docosahexaenoate + 20-hydroperoxy-H4-neuroprostane + H+ | cytosol | - | - | 12088281, 10694406
Dextrin 6-alpha-D-glucanohydrolase | dextrin + H2O => dextrin(n-1) + glucose | cytosol | 3.2.1.3, 3.2.1.10 | SI or KANSL3 or SETD5 or EIF4EBP3 or MGAM | -
Isomaltose 6-alpha-D-glucanohydrolase | H2O + isomaltose => 2 glucose | extracellular | 3.2.1.10 | SI | 17194452
MAR09466 | 1-deoxy-1-(N6-lysino)-D-fructose + ATP <=> ADP + fructoselysine-3-phosphate + H+ | cytosol | 2.7.1.- | FAM20B or FN3KRP or NOL9 or FN3K or FGGY | 11016445, 11016445
MAR09467 | ADP + fructoseglycine-ketone-3-phosphate + H+ <=> ATP + fructoseglycine | cytosol | 2.7.1.- | FAM20B or FN3KRP or NOL9 or FN3K or FGGY | 11016445, 11016445
MAR09468 | H2O + neurotensin => neurotensin 1-10 + neurotensin 11-13 | cytosol | 3.4.24.16 | NLN | 11284698, 9257187, 8869556
MAR09469 | dynorphin A-(1-8) + H2O => dynorphin A-(1-5) + dynorphin A-(6-8) | cytosol | 3.4.24.15 | THOP1 | 11284698, 8373360
L-iditol:NAD+ 2-oxidoreductase | H+ + L-sorbose + NADH <=> L-iditol + NAD+ | cytosol | 1.1.1.14 | SORD | 6870831
2',3'-Cyclic UMP 3'-nucleotidohydrolase | 2,3-cyclic-UMP + H2O => 3-UMP + H+ | cytosol | 3.1.4.37 | CNP | 12225906, 12225906, 12225906, 12225906
MAR09472 | H2O + neuromedin B => neuromedin B(1-3) + neuromedin B(4-10) | cytosol | 3.4.14.9 | TPP1 | 12038963
MAR09473 | H2O + neuromedin N => leucine + neuromedin N(1-4) | cytosol | 3.4.17.1, 3.4.17.5 | CPA1 or CPA2 or CPA5 or CPA3 or CPA6 | 1309362
MAR09474 | hippurate + SAM => H+ + O-methylhippurate + SAH | cytosol | 2.1.1.6 | COMT or LRRC51 | 4436409
MAR09475 | 2 H2O + somatostatin => alanine + glycine + somatostatin fragment 3-14 | cytosol | 3.4.21.35 | KLK1 or KLK2 | 9355730
Hydrolysis of Alanylalanine | H2O + D-alanyl-D-alanine <=> 2 alanine | cytosol | - | CNDP2 or CNDP1 | 6993048, 4652039, 4919261, 20178671, 12473676
MAR09476 | H2O + TRH => 5-oxoproline + histidyl-prolinamide | cytosol | 3.4.19.6 | TRHDE | 10491199
MAR09477 | H2O + N-acetyl-seryl-aspartyl-lysyl-proline => lysyl-proline + N-acetyl-seryl-aspartate | cytosol | 3.4.15.1 | ACE | 11244003
MAR09478 | beta-casomorphin + H2O => beta-casomorphin (1-6) + isoleucine | cytosol | 3.4.15.- | ACE2 | 10969042, 11815627
MAR09479 | H2O + neocasomorphin => isoleucine + neocasomorphin (1-5) | cytosol | 3.4.15.- | ACE2 | 10969042, 11815627
MAR09480 | apelin-13 + H2O => apelin-(1-12) + phenylalanine | cytosol | 3.4.15.- | ACE2 | 11815627, 10969042, 11384769
MAR09481 | 2 H2O + kinetensin => kinetensin 1-7 + leucine + phenylalanine | cytosol | 3.4.21.39 | CMA1 | 1800960
MAR09482 | H2O + kinetensin => kinetensin 1-8 + leucine | cytosol | 3.4.17.1, 3.4.17.5 | CPA1 or CPA2 or CPA5 or CPA3 or CPA6 | 1800960
MAR09483 | 2 H2O + kinetensin => kinetensin 1-3 + kinetensin 4-8 + leucine | extracellular | 3.4.21.59 | TPSD1 or TPSAB1 or TPSB2 | 1800960
P1,P4-bis(5'-guanosyl)-tetraphosphate guanylylhydrolase | H2O + P1,P4-bis(5-guanosyl)-tetraphosphate => GMP + GTP + 2 H+ | cytosol | 3.6.1.17 | NUDT2 | -
[1,4-(N-Acetyl-beta-D-glucosaminyl)]n glycanohydrolase | chitin + H2O => chitin(n-1) + N-acetylglucosamine | cytosol | 3.2.1.14 | MANSC1 or CHI3L1 or CHIT1 or CHIA | -
glycoprotein-N-acetyl-D-glucosaminyl-phospho-D-mannose N-acetyl-D-glucosaminylphosphohydrolase | glycoprotein-N-acetyl-D-glucosaminyl-phospho-D-mannose + H2O <=> glycoprotein-phospho-D-mannose + N-acetylglucosamine | cytosol | 3.1.4.45 | NAGPA | -
NAD+:poly(adenosine diphosphate D-ribose)ADP-D-ribosyltransferase | (ADP-D-ribosyl)n+1-acceptor + NAD+ <=> (ADP-D-ribosyl)n-acceptor + H+ + nicotinamide | cytosol | 2.4.2.30 | (TNKS2 and TNKS) or PARP3 or PARP12 or PARP4 or ZC3HAV1 or PARP11 or PARP2 or PARP6 or PARP9 or PARP16 or PARP1 or PARP8 or TIPARP or PARP14 or PARP15 or PARP10 | -
Ubiquitin-C-terminal-thiolester hydrolase | H2O + ubiquitin C terminal thiolester => H+ + thiol + ubiquitin | cytosol | 3.1.2.15 | USP2 or USP28 or USP36 or USP13 or OTUD5 or USP33 or CYLD or USP40 or USP48 or USP14 or USP11 or USP10 or USP31 or USP42 or USP46 or USP5 or USP4 or USP9Y or USP34 or USP35 or USP45 or STAMBP or USP22 or USP9X or USP6 or USP29 or USP26 or USP30 or USP15 or USP37 or USP44 or USP20 or STAMBPL1 or USP8 or USP3 or USP21 or USP12 or USP43 or USP25 or USP16 or USP41P or USP24 or USP1 or USP49 or USP38 or USP47 or USP32 or USP19 or USP18 or USP7 or USP17L2 or USP17L5 or USP17L30 or USP17L26 or USP17L25 or USP17L28 or USP17L29 or USP17L24 or USP17L27 or USP51 or USP17L22 or USP27X | -
MAR09491 | [protein]-L-lysine + ATP + ubiquitin => [protein]-N-ubiquityllysine + AMP + PPi | cytosol | 6.3.2.19 | (RNF40 and RNF20) or (UBA2 and SAE1) or (RNF2 and RING1) or HECW1 or MYCBP2 or MYLIP or UBE3C or RNF216 or UBR7 or RNF14 or UBR2 or UBA6 or RNF19A or NEDD4L or NEDD4 or RNF126 or RAD18 or HLTF or UBE2D1 or CHFR or MKRN2 or UBE2T or UBE2A or UBE2K or ITCH or UBE2D4 or CNOT4 or RNF13 or HACE1 or HUWE1 or BRAP or MUL1 or RNF31 or HECTD1 or MARCHF2 or CDC34 or CCNB1IP1 or RNF125 or MIB1 or MID1 or MGRN1 or STUB1 or UBE2I or HERC1 or UBE2W or UBR5 or CBLL1 or NRF1 or UBE2R2 or NEURL1 or UBE2S or RNF167 or SMURF2 or UBE2D3 or UBE4A or CBL or RNF8 or RNF130 or UBE3A or CBLB or FANCL or BIRC6 or RNF19B or RNF146 or UBE2B or TRIM32 or RBBP6 or WWP1 or HECTD3 or UBR4 or HERC2 or UBE2M or UBE4B or UBA1 or UBE2D2 or TRAF7 or TRIM5 or UBE2G1 or RNF128 or MKRN1 or RNF138 or MDM2 or MARCHF7 or RNF144B or BARD1 or HECW2 or HERC3 or RNF185 or MARCHF9 or UBE2Q2 or CBLC or COP1 or UBR3 or MARCHF4 or UBA3 or MARCHF1 or MARCHF6 or RNF217 or SHPRH or UHRF2 or LRSAM1 or HERC4 or UBE3B or RNF144A or TRIP12 or TRIM11 or SH3RF1 or SH3RF2 or UBE2L6 or TRIM63 or UBE2Z or UBR1 or AMFR or UBE2J2 or UBE2Q1 or SYVN1 or ZSWIM2 or RNF149 or RNF25 or RCHY1 or RNF123 or RNF180 or HECTD2 or MARCHF8 or RAG1 or RNF187 or RFWD3 or UBE2E3 or UBE2E1 or RNF139 or SH3RF3 or MARCHF10 or MARCHF3 or UBE2C or CBLL2 or UBE2O or RNF152 or UBE2U or UBE2N or MKRN3 or ZNRF2 or RNF182 or PJA1 or SIAH2 or RNF41 or UBA7 or UBE2E2 or TTC3 or MARCHF11 or UBE2F or UBE2G2 or PRKN or UBE2L3 or ZNRF1 or UBE2H or NHLRC1 or RNF133 or SIAH1 or TRIM33 or MIB2 or TOPORS or MARCHF5 or WWP2 or SMURF1 or UBE2J1 or DZIP3 or PJA2 or RNF5 or NEURL1B or UBE2QL1 or RNF103 or RNF115 or UHRF1 | -
Peptidylproline cis-trans-isomerase | peptidylproline-(omega=0) <=> peptidylproline-(omega=180) | cytosol | 5.2.1.8 | (PPIE and PPWD1 and PPIL1 and PPIL3) or FKBP4 or FKBP6 or FKBP7 or FKBP1A or FKBP5 or PPIL2 or FKBP3 or PIN4 or FKBP8 or FKBP14 or PPIF or NKTR or FKBP1B or FKBP9 or PIN1 or PPIL4 or FKBP11 or PPIG or FKBP10 or CWC27 or PPIB or PPIC or PPID or PPIH or FKBP2 or PPIA or PPIAL4G or PPIAL4A or PPIAL4C or PPIAL4E | -
Acetyl-CoA:histone acetyltransferase | CoA + H+ + histone-N6-acetyl-L-lysine <=> acetyl-CoA + histone-L-lysine | cytosol | 2.3.1.48 | (CREBBP and NCOA3) or KAT6A or NCOA1 or EP300 or KAT8 or KAT2A or KAT2B or GTF3C4 or HAT1 or CDY2B or ELP3 or CLOCK or KAT7 or KAT6B or CDY1 or CDY1B or KAT5 or CDY2A or OGA | -
Acetyl-CoA:arylamine N-acetyltransferase | acetanilide + CoA <=> acetyl-CoA + aniline | cytosol | 2.3.1.5 | NAT2 or NAT1 | -
Protein-glutamine:amine gamma-glutamyltransferase | [protein]-L-glutamine + alkylamine => [protein]-N5-alkylglutamine + NH4+ | cytosol | 2.3.2.13 | TGM1 or TGM5 or F13A1 or TGM3 or F13B or TGM7 or TGM4 or TGM6 or TGM2 | -
P1,P3-bis(5'-adenosyl)-triphosphate adenylohydrolase | apppA + H2O => ADP + AMP + 2 H+ | cytosol | 3.6.1.29 | FHIT | -
S-palmitoylprotein hydrolase | H2O + S-palmitoylprotein => [protein]-L-cysteine + H+ + palmitate | cytosol | 3.1.2.22 | PPT1 or PPT2 or EGFL8 | -
DNA-6-O-methylguanine:protein-L-cysteine S-methyltransferase | [protein]-L-cysteine + DNA containing 6-O-methylguanine => [protein]-S-methyl-L-cysteine + DNA containing guanine | cytosol | 2.1.1.63 | MGMT | 34982531
S-Adenosyl-L-methionine:protein-L-isoaspartate O-methyltransferase | [protein]-L-isoaspartate-methyl ester + H+ + SAH <=> [protein]-L-isoaspartate + SAM | cytosol | 2.1.1.77 | PCMT1 | -
NADPH:ferricytochrome oxidoreductase | 2 ferrocytochrome C + H+ + NADP+ <=> 2 ferricytochrome C + NADPH | cytosol | 1.6.2.4 | POR | -
MAR09502 | H2O + oxytocin => glycinamide + H+ + oxytocin 1-8 | cytosol | 3.4.21.26 | PREP | -
ATP:rhodopsin phosphotransferase | ATP + rhodopsin => ADP + phosphorhodopsin | cytosol | 2.7.11.14 | GRK7 or GRK1 | -
S-Adenosyl-L-methionine:thiopurine S-methyltransferase | 6-methylmercaptopurine + H+ + SAH <=> SAM + thiopurine | cytosol | 2.1.1.67 | TPMT | -
alpha-tubulin:L-tyrosine ligase (ADP-forming) | ADP + alpha tubulin + H+ + Pi <=> ATP + detyrosinated alpha-tubulin + tyrosine | cytosol | 6.3.2.25 | TTL or BRPF1 | -
Polynucleotide 3'-phosphohydrolase | 3-phosphopolynucleotide + H2O => Pi + polynucleotide | cytosol | 3.1.3.32 | PNKP | -
5'-Phosphopolynucleotide 5'-phosphohydrolase | 5-phosphopolynucleotide + H2O => Pi + polynucleotide | cytosol | 3.1.3.33 | RNGTT | -
GTP:mRNA guanylyltransferase | (5)ppPur-mRNA + GTP => G(5)pppR-RNA + PPi | cytosol | 2.7.7.50 | RNGTT | -
S-adenosyl-L-methionine:mRNA (guanine-N7-)-methyltransferase | G(5)pppR-RNA + SAM <=> m7G(5')pppR-RNA + SAH | cytosol | 2.1.1.56 | RNMT | -
S-adenosyl-L-methionine:5-(N7-methyl 5-triphosphoguanosine)-(purine-ribonucleotide)-[mRNA] 2-O-methyltransferase | H+ + m7G(5')pppRm-RNA (mRNA containing a 2'-O-methylpurine cap) + SAH <=> m7G(5')pppR-RNA + SAM | cytosol | 2.1.1.57 | CMTR1 | -
S-Adenosyl-L-methionine:mRNA (2'-O-methyladenosine-N6-)-methyltransferase | H+ + m7G(5')pppm6Am (mRNA containing an N6,2'-O-dimethyladenosine cap) + SAH <=> m7G(5')pppAm + SAM | cytosol | 2.1.1.62 | METTL3 | -
Tetradecanoyl-CoA:glycylpeptide N-tetradecanoyltransferase | CoA + N-tetradecanoylglycylpeptide <=> glycylpeptide + myristoyl-CoA | cytosol | 2.3.1.97 | NMT1 or NMT2 | -
Nomega,Nomega'-dimethyl-L-arginine dimethylamidohydrolase | H2O + NG,NG-dimethyl-L-arginine => citrulline + dimethylamine | cytosol | 3.5.3.18 | DDAH1 or DDAH2 | -
N,N,N-trimethylamine,NADPH:oxygen oxidoreductase (N-oxide-forming) | NADPH + O2 + trimethylamine => H2O + NADP+ + trimethylamine-N-oxide | cytosol | 1.14.13.8 | FMO3 or FMO1 or FMO4 or FMO2 or FMO5 | -
N-Acyl-O-acetylneuraminate O-acetylesterase | H2O + N-acetyl-O-acetylneuraminate => acetate + N-acetylneuraminate | cytosol | 3.1.1.53 | SIAE | -
tRNA-guanosine34:queuine tRNA-D-ribosyltransferase | guanine + tRNA-queuine <=> queuine + tRNA-guanine | cytosol | 2.4.2.29 | QTRT2 or QTRT1 | -
S-Adenosyl-L-methionine:tRNA guanine N2-methyltransferase | H+ + SAH + tRNA containing N2-methylguanine <=> SAM + tRNA-guanine | cytosol | 2.1.1.214, 2.1.1.215, 2.1.1.216 | TRMT11 or TRMT1 | -
S-Adenosyl-L-methionine:tRNA guanine N7-methyltransferase | SAH + tRNA containing N7-methylguanine <=> SAM + tRNA-guanine | cytosol | 2.1.1.33 | METTL1 | -
S-adenosyl-L-methionine:tRNA 5-methylaminomethyl-2-thiouridine methyltransferase | H+ + SAH + tRNA containing 5-methylaminomethyl-2-thiouridylate <=> SAM + tRNA containing 5-aminomethyl-2-thiouridine | cytosol | 2.8.1.- | TRMU | -
Aminoacyl-tRNA aminoacylhydrolase | H2O + N-substituted aminoacyl tRNA => N-substituted amino acid + tRNA | cytosol | 3.1.1.29 | PTRH2 or MRPL58 or PTRH1 | -
delta2-isopentenyl-diphosphate:tRNA isopentenyltransferase | dimethylallyl-PP + tRNA => PPi + tRNA containing 6-isopentenyladenosine | cytosol | 2.5.1.75 | TRIT1 | -
tRNA-uridine uracilmutase | tRNA-pseudouridine <=> tRNA-uridine | cytosol | 5.4.99.12 | PUS1 | -
MAR09525 | arsenite + SAM <=> H+ + methylarsonate + SAH | cytosol | 2.1.1.137 | AS3MT | -
ATP:beta-adrenergic-receptor phosphotransferase | [beta-adrenergic-receptor] + ATP + H+ => ADP + phospho-[beta adrenergic receptor] | cytosol | 2.7.11.15 | GRK3 or GRK2 | -
N-Acetylmuramoyl-Ala amidohydrolase | H2O + N-acetylmuramoyl-ala => alanine + N-acetylmuramate | cytosol | 3.5.1.28 | PGLYRP1 or PGLYRP3 or PGLYRP2 or PGLYRP4 | -
N4-(beta-N-Acetyl-D-glucosaminyl)-L-asparagine amidohydrolase | H2O + N4-(acetyl-beta-D-glucosaminyl)asparagine => aspartate + H+ + N-acetyl-beta-D-glucosaminylamine | cytosol | 3.5.1.26 | AGA | -
N-linked-glycopeptide-(N-acetyl-beta-D-glucosaminyl)-L-asparagine amidohydrolase | 4-N-(n-acetyl-D-glucosaminyl)-protein + H2O => N-acetyl-beta-D-glucosaminylamine + peptide-L-aspartate | cytosol | 3.5.1.52 | NGLY1 | -
Peptide-L-aspartate,2-oxoglutarate:oxygen oxidoreductase (3-hydroxylating) | AKG + O2 + peptide-L-aspartate => CO2 + peptide-3-hydroxy-L-aspartate + succinate | cytosol | 1.14.11.16 | HIF1AN or ASPH | -
Indole-3-acetamide amidohydrolase | (indol-3-yl)acetamide + H2O => H+ + indoleacetate + NH3 | cytosol | 3.5.1.4 | FAAH2 | -
ATP:[3-methyl-2-oxobutanoate dehydrogenase (lipoamide)] phosphotransferase | 3-methyl-2-oxobutanoate-dehydrogenase-phosphate + ADP <=> 3-methyl-2-oxobutanoate-dehydrogenase + ATP + H+ | cytosol | 2.7.11.4 | BCKDK | -
sn-Glycero-3-phospho-1-inositol inositolphosphohydrolase | H2O + sn-glycero-3-phospho-1-inositol => glycerol + H+ + inositol-1-phosphate | cytosol | 3.1.4.43 | GDPD2 or ANXA3 | -
1-(sn-glycero-3-phospho)-1D-myo-inositol glycerophosphohydrolase | H2O + sn-glycero-3-phospho-1-inositol => H+ + inositol + sn-glycerol-3-phosphate | cytosol | 3.1.4.44 | GDE1 | -
NADH:(quinone-acceptor) oxidoreductase | H+ + NADH + vitamin K <=> NAD+ + reduced vitamin K | cytosol | 1.6.5.2, 1.10.99.2 | NQO2 or NQO1 | -
L-arginyl-tRNA(Arg):protein arginyltransferase | H+ + L-arginyl-protein + tRNA(arg) <=> [protein] + L-arginyl-tRNA(arg) | cytosol | 2.3.2.8 | ATE1 | -
L-Glutaminyl-peptide gamma-gluramyltransferase (cyclizing) | L-glutaminyl-peptide => 5-oxoprolyl-peptide + NH3 | cytosol | 2.3.2.5 | QPCT | -
peptide-L-methionine:thioredoxin-disulfide S-oxidoreductase [L-methionine (S)-S-oxide-forming] | H2O + oxidized thioredoxin + peptide-L-methionine <=> peptide-L-methionine-(S)-S-oxide + thioredoxin | cytosol | 1.8.4.11 | MSRA | -
protein-L-lysine:oxygen 6-oxidoreductase (deaminating) | H2O + O2 + peptidyl-L-lysyl-peptide => H2O2 + NH4+ + peptidyl-allysyl-peptide | cytosol | 1.4.3.13 | LOX or LOXL2 | -
RNA-3'-phosphate:RNA ligase (cyclizing, AMP-forming) | ATP + RNA-3-terminal-phosphate => AMP + PPi + RNA-terminal-2,3-cyclic-phosphate | cytosol | 6.5.1.4 | RTCA | -
UDP-N-acetyl-D-glucosamine:lysosomal-enzyme N-acetylglucosaminephosphotransferase | lysosomal-enzyme-D-mannose + UDP-N-acetylglucosamine <=> lysosomal-enzyme-N-acetyl-D-glucosaminyl-phospho-D-mannose + UMP | cytosol | 2.7.8.17 | GNPTAB | -
S-Adenosyl-L-methionine:2-(3-carboxy-3-aminopropyl)-L-histidine methyltransferase | H+ + peptide-2-[3-carboxy-3-(methylammonio)propyl]-L-histidine + SAH <=> peptide-2-(3-carboxy-3-aminopropyl)-L-histidine + SAM | cytosol | 2.1.1.98 | DPH5 | -
[methionine synthase]-methylcob(I)alamin,S-adenosylhomocysteine:NADP+ oxidoreductase | 2 [methionine synthase]-cob(II)alamin + NADPH + 2 SAM <=> 2 [methionine synthase]-methylcob(I)alamin + H+ + NADP+ + 2 SAH | cytosol | 1.16.1.8 | MTRR | -
Formyl-L-methionyl peptide amidohydrolase | formyl-L-methionyl-peptide + H2O => formate + H+ + methionyl-peptide | cytosol | 3.5.1.88 | PDF | -
diphospho-myo-inositol-polyphosphate diphosphohydrolase | diphospho-myo-inositol-polyphosphate + H2O => H+ + myo-inositol-polyphosphate + Pi | cytosol | 3.6.1.52 | NUDT10 or NUDT4 or NUDT11 or NUDT3 | -
MAR09553 | AKG + O2 + procollagen-L-lysine => CO2 + procollagen-5-hydroxy-L-lysine + succinate | cytosol | 1.14.11.4 | PLOD1 or PLOD3 or PLOD2 | -
GTP:5-hydroxy-L-lysine O-phosphotransferase | GTP + L-hydroxylysine <=> GDP + 5-Phosphonooxy-L-lysine | cytosol | 2.7.1.81 | HYKK | -
(5R)-5-phosphooxy-L-lysine phosphate-lyase (deaminating | H2O + 5-Phosphonooxy-L-lysine => 2-aminoadipate 6-semialdehyde + H+ + NH3 + Pi | cytosol | 4.2.3.134 | PHYKPL | -
acyloxyacyl hydrolase | 3-(acyloxy)acyl group of bacterial toxin + 2 H2O => 3-hydroxyacyl group of bacterial toxin + 2 H+ + 2 fatty acid pool | cytosol | 3.1.1.77 | AOAH | -
beta-D-Glucosyl-2-coumarinate glucohydrolase | cis-beta-D-glucosyl-2-hydroxycinnamate + H2O => cis-2-hydroxycinnamate + glucose + H+ | cytosol | 3.2.1.21 | GBA3 | -
MAR09556 | H2O + lactose-6-phosphate => lactose + Pi | extracellular | 3.2.1.23 | LCT and GLB1L and GLB1 and TMPPE | 3109378
N-acetyl-L-glutamate-5-semialdehyde:NADP+ 5-oxidoreductase (phosphrylating) | H+ + N-acetyl-L-glutamate-5-phosphate + NADPH => N-acetyl-L-glutamate 5-semialdehyde + NADP+ + Pi | mitochondria | 1.2.1.41 | ALDH18A1 | -
2-phosphoglycolate phosphohydrolase | 2-phosphoglycolate + H2O => glycolate + Pi | cytosol | 3.1.3.18 | PGP | -
CTP:choline-phosphate cytidylyltransferase | CTP + H+ + N-trimethyl-2-aminoethylphosphonate => CMP-N-trimethyl-2-aminoethylphosphonate + PPi | cytosol | 2.7.7.15 | PCYT1B or PCYT1A | -
CTP:ethanolamine-phosphate cytidylyltransferase | 2-aminoethylphosphonate + CTP + H+ => CMP-2-aminoethylphosphonate + PPi | cytosol | 2.7.7.14 | PCYT2 | -
retinyl-palmitate palmitohydrolase | H2O + retinyl palmitate => H+ + palmitate + retinol | extracellular | - | CLPS | 10769148, 8017323
MAR09562 | N-methylputrescine + O2 => 1-methylpyrrolinium + H+ + H2O2 + NH3 | cytosol | 1.4.3.6, 1.4.3.21, 1.4.3.22 | AOC1 or AOC3 or AOC2 | -
Aldehyde:NAD+ oxidoreductase | H2O + NAD+ + perillyl aldehyde => 2 H+ + NADH + perillic acid | cytosol | 1.2.1.3 | ALDH3A2 or ALDH2 or ALDH1B1 or ALDH9A1 or ALDH7A1 | -
Aldehyde:NAD+ oxidoreductase | H2O + NAD+ + perillyl aldehyde => 2 H+ + NADH + perillic acid | mitochondria | 1.2.1.4, 1.2.1.5 | ALDH2 or ALDH1B1 or ALDH7A1 | -
trans-2-Methyl-5-isopropylhexa-2,5-dienoyl-CoA hydro-lyase | H2O + trans-2-methyl-5-isopropylhexa-2,5-dienoyl-CoA => 3-hydroxy-2,6-dimethyl-5-methylene-heptanoyl-CoA | mitochondria | 4.2.1.18 | AUH | -
trans-2-Methyl-5-isopropylhexa-2,5-dienoyl-CoA hydro-lyase | H2O + trans-2-methyl-5-isopropylhexa-2,5-dienoyl-CoA => 3-hydroxy-2,6-dimethyl-5-methylene-heptanoyl-CoA | peroxisome | 5.3.3.-, 5.3.3.8 | ECH1 or EHHADH | -
3-hydroxy-2,6-dimethyl-5-methylene-heptanoyl-CoA hydro-lyase | cis-2-methyl-5-isopropylhexa-2,5-dienoyl-CoA + H2O => 3-hydroxy-2,6-dimethyl-5-methylene-heptanoyl-CoA | mitochondria | 4.2.1.18 | AUH | -
3-hydroxy-2,6-dimethyl-5-methylene-heptanoyl-CoA hydro-lyase | cis-2-methyl-5-isopropylhexa-2,5-dienoyl-CoA + H2O => 3-hydroxy-2,6-dimethyl-5-methylene-heptanoyl-CoA | peroxisome | - | ECH1 or EHHADH | -
P1,P4-bis(5'-adenosyl)-tetraphosphate adenylohydrolase | H2O + P1,P4-bis(5-adenosyl)-tetraphosphate => AMP + ATP + 2 H+ | cytosol | 3.6.1.17 | NUDT2 | -
(5-glutamyl)-peptide:amino-acid 5-glutamyltransferase | gamma-glutamyl-beta-cyanoalanine + H2O => glutamate + H+ + L-3-cyanoalanine | extracellular | 2.3.2.2 | GGT5 or GGT1 or GGTLC2 or GGT7 or GGT6 or GGTLC3 | 1968061
gamma-glutamyl-beta-aminopropiononitrile amidohydrolase | glutamate + 2 H+ + L-3-cyanoalanine => CO2 + gamma-glutamyl-3-aminopropiononitrile + H2O | extracellular | 2.3.2.2 | GGT5 or GGT1 or GGTLC2 or GGT7 or GGT6 or GGTLC3 | 1968061
MAR09573 | 4-hydroxy-all-trans-retinyl-acetate + UDP-glucuronate => H+ + rac-4-hydroxy-4-O-(beta-D-glucuronide)-all-trans-retinyl-acetate + UDP | cytosol | 2.4.1.17 | UGT2B10 or UGT2A3 or UGT2B28 or UGT3A1 or UGT2B4 or UGT1A6 or UGT3A2 or UGT2B7 or UGT2A1 or UGT2B15 or UGT2B17 or UGT2B11 or UGT1A5 or UGT1A9 or UGT1A1 or UGT1A8 or UGT1A10 or UGT1A3 or UGT1A7 or UGT1A4 | 10702251
MAR09574 | 4-hydroxy-all-trans-retinyl-acetate + UDP-glucuronate => H+ + rac-4-hydroxy-4-O-(beta-D-glucuronide)-all-trans-retinyl-acetate + UDP | endoplasmic reticulum | 2.4.1.17 | UGT2B10 or UGT2A3 or UGT2B28 or UGT3A1 or UGT2B4 or UGT1A6 or UGT3A2 or UGT2B7 or UGT2A1 or UGT2B15 or UGT2B17 or UGT2B11 or UGT1A5 or UGT1A9 or UGT1A1 or UGT1A8 or UGT1A10 or UGT1A3 or UGT1A7 or UGT1A4 | 10702251
5-methyltetrahydropteroyltri-L-glutamate:L-selenohomocysteine Se-methyltransferase | 5-methyltetrahydropteroyltri-L-glutamate + selenohomocysteine => selenomethionine + tetrahydropteroyltri-L-glutamate | cytosol | 2.1.1.13 | MTR | -
Formation of Alanylalanine | ATP + 2 D-alanine => ADP + H+ + Pi + D-alanyl-D-alanine | cytosol | 6.3.2.4 | - | -
glutathione:insulin oxidoreductase | 2 GSH + insulin-(SS) => GSSG + Insulin-(SH)2 | cytosol | 5.3.4.1 | PDIA5 or PDIA6 or PDIA4 or TMX3 or PDIA3 or P4HB | -
MAR20009 | H+ + NADH + 1,4-benzoquinone => NAD+ + hydroquinone | nucleus | 1.1.1.328, 1.11.1.1, 1.6.5.2 | ADH4 | -
MAR20010 | H+ + NADH + 1,4-benzoquinone => NAD+ + hydroquinone | cytosol | 1.1.1.328, 1.11.1.1, 1.6.5.2 | ADH4 | -
MAR20013 | AKG + (S)-3-hydroxybutanoate => acetoacetate + (R)-2-hydroxyglutarate | mitochondria | 1.1.99.24 | ADHFE1 | -
MAR20044 | hydroxymethylglutathione + NADP+ => formylglutathione + H+ + NADPH | cytosol | 1.1.1.284 | ADH5 | -
MAR20099 | H2O + 2-O-acetyl-ADP-D-ribose => H+ + acetate + ADP-ribose | nucleus | 3.1.1.106 | MACROD2 or MACROD1 or OARD1 | -
MAR20100 | H2O + alpha-NAD(+) => H+ + ADP-ribose + nicotinamide | nucleus | - | MACROD2 or MACROD1 or OARD1 | -
MAR20101 | H2O + 3-O-acetyl-ADP-D-ribose => H+ + acetate + ADP-ribose | nucleus | 3.1.1.106 | MACROD1 | -
MAR20102 | 2-Trans,6-Trans,10-Trans-Geranylgeranyl Diphosphate + menadiol => PPi + menaquinol-4 | cytosol | - | UBIAD1 | -
MAR20103 | 2-Trans,6-Trans,10-Trans-Geranylgeranyl Diphosphate + menadiol => PPi + menaquinol-4 | endoplasmic reticulum | - | UBIAD1 | -
MAR20104 | 2-Trans,6-Trans,10-Trans-Geranylgeranyl Diphosphate + menadiol => menaquinol-4 + PPi | Golgi apparatus | - | UBIAD1 | -
MAR20105 | 2-Trans,6-Trans,10-Trans-Geranylgeranyl Diphosphate + menadiol => PPi + menaquinol-4 | nucleus | - | UBIAD1 | -
ATP:phosphorylase-b phosphotransferase | 2 [phosphorylase B] + 4 ATP => [phosphorylase A] + 4 ADP | cytosol | 2.7.11.19 | (PHKA1 and PHKB and PHKG1) or PHKA2 or CALM2 or PHKG2 or CALM3 or CALM1 | -
[Phosphorylase a] phosphohydrolase | [phosphorylase A] + 4 H2O => 2 [phosphorylase B] + 4 H+ + 4 Pi | cytosol | 3.1.3.17 | - | -
ATP:myosin-light-chain O-phosphotransferase | MAM00190c + ATP => [myosin light chain]-phosphate + ADP | cytosol | 2.7.11.18 | MYLK or MYLK2 or MYLK3 or MYLK4 | -
[Myosin-light-chain]-phosphate phosphohydrolase | [myosin light chain]-phosphate + H2O => MAM00190c + H+ + Pi | cytosol | 3.1.3.53 | - | -
[Pyruvate dehydrogenase (lipoamide)]-phosphate phosphohydrolase | [pyruvate dehydrogenase (acetyl transferring)]-phosphate + H2O => [pyruvate dehydrogenase (acetyl transferring)] + Pi | cytosol | 3.1.3.43 | PDP1 or PDP2 | -
ATP:[pyruvate dehydrogenase (lipoamide)] phosphotransferase | [pyruvate dehydrogenase (acetyl transferring)] + ATP => [pyruvate dehydrogenase (acetyl transferring)]-phosphate + ADP + H+ | cytosol | 2.7.11.2 | PDK4 or PDK2 or PDK3 or PDK1 | -
Vitamin K:oxidized-dithiothreitol oxidoreductase | H2O + oxidized dithiothreitol + vitamin K => dithiothreitol + vitamin K epoxide | cytosol | 1.1.4.1 | VKORC1 | -
MAR09540 | dithiothreitol + selenocysteine => alanine + H+ + oxidized dithiothreitol + selenide | cytosol | 4.4.1.16 | SCLY | -

Subsystem: Isolated